One subsystem of 148942.549 (emmamglass/Bacterial_Pathogens_GENRE_Database), a genome-scale metabolic model of Streptococcus equi subsp. equi: 3 reactions and 5 genes.
The model file names no subsystems; reactions are grouped by the subsystem or pathway that their identifiers have in BiGG, VMH, KEGG or MetaCyc, so a group may be only a fragment of its pathway.
The model names genes by KEGG entries, such as pam:PANA_1376. These are probably homologs, not this organism's own genes.

- Alkanesulfonate + O2 + FMNH2 <=> H2O + FMN + Sulfite + RCHO in the cytosol. alkanesulfonate, reduced-FMN:oxygen oxidoreductase (EC 1.14.14.5), encoded by pam:PANA_1376.
- HCN + H2S2O3 <=> Thiocyanate + H+ + Sulfite in the cytosol. thiosulfate:cyanide sulfurtranserase (EC 2.8.1.1), encoded by frc:KX01_414.
- H2O + 3-phosphoadenylylsulfate => Phosphate + APS in the cytosol. 3'-Phospho-5'-Adenylyl Sulfate 3'-Phosphohydrolase (EC 3.1.3.7), encoded by seu:SEQ_0875 or clz:BIU88_05175 or ckl:CKL_1433.

Subsystem: Sulfur metabolism